Ubiquinone and other terpenoid-quinone biosynthesis in Bacillus thuringiensis serovar huazhongensis BGSC 4BD1
Subsystem of AGORA2 Bacillus thuringiensis serovar huazhongensis BGSC 4BD1, a genome-scale metabolic model of Bacillus thuringiensis serovar huazhongensis BGSC 4BD1, version 2.01. It holds 21 reactions and 11 genes.

- 2-Demethylmenaquinol 8 + S-Adenosyl-L-methionine => S-Adenosyl-L-homocysteine + H+ + Menaquinol 8 in the cytosol. S-adenosylmethione:2-demthylmenaquinole methyltransferase (menaquinone 8) (EC 2.1.1.163), no gene assigned.
- S-Adenosyl-L-methionine + Demethylphylloquinone <=> S-Adenosyl-L-homocysteine + H+ + phylloquinone in the cytosol. 2-heptaprenyl-1,4-naphthoquinone methyltransferase (EC 2.1.1.163) (EC 2.1.1.-), encoded by BTHUR0011_RS02795.
- chorismate => 4-hydroxybenzoate + Pyruvate in the cytosol. Chorismate pyruvate lyase (EC 4.1.3.40), no gene assigned.
- 4-hydroxybenzoate + all-trans-Octaprenyl diphosphate => 3-Octaprenyl-4-hydroxybenzoate + Diphosphate in the cytosol. Hydroxybenzoate octaprenyltransferase (EC 2.5.1.39), no gene assigned.
- 3-Octaprenyl-4-hydroxybenzoate + H+ => 2-Octaprenylphenol + CO2 in the cytosol. Octaprenyl-hydroxybenzoate decarboxylase (EC 4.1.1.-), no gene assigned.
- 2-Octaprenylphenol + 2 ATP + 3 H2O + NAD+ => 2-Octaprenyl-6-hydroxyphenol + 2 ADP + 3 H+ + NADH + 2 phosphate in the cytosol. 2-Octaprenylphenol hydroxylase (anaerobic), no gene assigned.
- 2-Octaprenyl-6-hydroxyphenol + S-Adenosyl-L-methionine => 2-Octaprenyl-6-methoxyphenol + S-Adenosyl-L-homocysteine + H+ in the cytosol. 2-octaprenyl-6-hydroxyphenol methylase (EC 2.1.1.222, 2.1.1.64), no gene assigned.
- 2-Octaprenyl-6-methoxyphenol + 2 ATP + 3 H2O + NAD+ => 2-Octaprenyl-6-methoxy-1,4-benzoquinol + 2 ADP + 3 H+ + NADH + 2 phosphate in the cytosol. 2-octaprenyl-6-methoxyphenol hydroxylase (anaerobic) (EC 1.14.13.-), no gene assigned.
- 2-Octaprenyl-6-methoxy-1,4-benzoquinol + S-Adenosyl-L-methionine => 2-Octaprenyl-3-methyl-6-methoxy- 1,4-benzoquinol + S-Adenosyl-L-homocysteine + H+ in the cytosol. 2-Octaprenyl-6-methoxy-benzoquinol methylase (EC 2.1.1.201), no gene assigned.
- 2-Octaprenyl-3-methyl-6-methoxy- 1,4-benzoquinol + 2 ATP + 3 H2O + NAD+ => 2-Octaprenyl-3-methyl-5-hydroxy-6-methoxy-1,4-benzoquinol + 2 ADP + 3 H+ + NADH + 2 phosphate in the cytosol. 2-Octaprenyl-3-methyl-6-methoxy-1,4-benzoquinol hydroxylase (anaerobic) (EC 1.14.13.-), no gene assigned.
- 2-Octaprenyl-3-methyl-5-hydroxy-6-methoxy-1,4-benzoquinol + S-Adenosyl-L-methionine => S-Adenosyl-L-homocysteine + H+ + Ubiquinol-8 in the cytosol. 3-Dimethylubiquinonol 3-methyltransferase (EC 2.1.1.64), no gene assigned.
- chorismate <=> Isochorismate in the cytosol. isochorismate synthase (EC 5.4.99.6), encoded by 527030.3.102.peg.
- 2-Oxoglutarate + H+ + Isochorismate => 2-Succinyl-5-enolpyruvyl-6-hydroxy-3-cyclohexene-1-carboxylate + CO2 in the cytosol. 2-succinyl-5-enolpyruvyl-6-hydroxy-3-cyclohexene-1-carboxylic-acid synthase (EC 2.2.1.9), encoded by 527030.3.103.peg.
- 2-Succinyl-5-enolpyruvyl-6-hydroxy-3-cyclohexene-1-carboxylate => 2-Succinyl-6-hydroxy-2,4-cyclohexadiene-1-carboxylate + Pyruvate in the cytosol. 2-succinyl-6-hydroxy-2,4-cyclohexadiene-1-carboxylate synthase (EC 4.2.99.20), encoded by 527030.3.104.peg.
- 2-Succinyl-6-hydroxy-2,4-cyclohexadiene-1-carboxylate => H2O + o-Succinylbenzoate in the cytosol. O-succinylbenzoate-CoA synthase (EC 4.2.1.-), encoded by 527030.3.107.peg.
- ATP + CoA + o-Succinylbenzoate => AMP + Diphosphate + O-Succinylbenzoyl-CoA in the cytosol. o-succinylbenzoate-CoA ligase (EC 6.2.1.26), encoded by 527030.3.106.peg.
- H+ + O-Succinylbenzoyl-CoA => 1,4-Dihydroxy-2-naphthoyl-CoA + H2O in the cytosol. 1,4-dihydroxy-2-naphthoyl-CoA synthase, encoded by BTHUR0011_RS23305.
- 1,4-Dihydroxy-2-naphthoyl-CoA + H2O => CoA + 1,4-Dihydroxy-2-naphthoate + H+ in the cytosol. 1,4-dihydroxy-2-naphthoyl-CoA hydrolase, encoded by 527030.3.175.peg.
- 1,4-Dihydroxy-2-naphthoate + all-trans-Octaprenyl diphosphate => 2-Demethylmenaquinone 8 + CO2 + H+ + Diphosphate in the cytosol. 1,4-dihydroxy-2-naphthoate octaprenyltransferase, encoded by 527030.3.101.peg or 527030.3.4444.peg.
- 2-Demethylmenaquinone 8 + S-Adenosyl-L-methionine => S-Adenosyl-L-homocysteine + H+ + Menaquinone 8 in the cytosol. S-adenosylmethione:2-demthylmenaquinone methyltransferase (menaquinone 8), encoded by BTHUR0011_RS02795.
- O-Succinylbenzoyl-CoA => CoA + 1,4-Dihydroxy-2-naphthoate in the cytosol. naphthoate synthase (EC 4.1.3.36), encoded by 527030.3.105.peg.